Metabolic pathways - Hathewaya histolytica (part 2 of 4)
KEGG pathway hhw01100
Organism: Hathewaya histolytica (Prokaryotes > Bacteria > Clostridia > Hathewaya)
Genes are placed on KEGG's reference pathway by orthology. The organism may not use every step.
Only part of this genome's gene assignments is listed here.

Thiamine salvage pathway, HMP/HET => TMP (module M00899, complete in this genome):
(1) 5-(2-Hydroxyethyl)-4-methylthiazole <=> 4-Methyl-5-(2-phosphooxyethyl)thiazole. ATP + 5-(2-Hydroxyethyl)-4-methylthiazole <=> ADP + 4-Methyl-5-(2-phosphooxyethyl)thiazole (R04448, EC 2.7.1.50). Catalysed by hydroxyethylthiazole kinase: thiM (NCTC503_00549).
(2) New starting compound: 4-Amino-5-hydroxymethyl-2-methylpyrimidine <=> 4-Amino-2-methyl-5-(phosphooxymethyl)pyrimidine. ATP + 4-Amino-5-hydroxymethyl-2-methylpyrimidine <=> ADP + 4-Amino-2-methyl-5-(phosphooxymethyl)pyrimidine (R03471, EC 2.7.1.49). Catalysed by hydroxymethylpyrimidine/phosphomethylpyrimidine kinase: thiD (NCTC503_00548).
(3) 4-Amino-2-methyl-5-(phosphooxymethyl)pyrimidine <=> 4-Amino-5-hydroxymethyl-2-methylpyrimidine diphosphate. ATP + 4-Amino-2-methyl-5-(phosphooxymethyl)pyrimidine <=> ADP + 4-Amino-5-hydroxymethyl-2-methylpyrimidine diphosphate (R04509, EC 2.7.4.7). Catalysed by hydroxymethylpyrimidine/phosphomethylpyrimidine kinase: thiD.
(4) 4-Amino-5-hydroxymethyl-2-methylpyrimidine diphosphate + 4-Methyl-5-(2-phosphooxyethyl)thiazole <=> Thiamin monophosphate. 4-Amino-5-hydroxymethyl-2-methylpyrimidine diphosphate + 4-Methyl-5-(2-phosphooxyethyl)thiazole <=> Diphosphate + Thiamin monophosphate (R03223, EC 2.5.1.3). Catalysed by thiamine-phosphate pyrophosphorylase: thiE (NCTC503_00550).

UDP-Glc biosynthesis, Glc => UDP-Glc (module M00549, complete in this genome):
(1) alpha-D-Glucose <=> alpha-D-Glucose 6-phosphate. Reaction R01786 (glcK), as in step 1 of module M00001.
(2) alpha-D-Glucose 6-phosphate <=> D-Glucose 1-phosphate. D-Glucose 1-phosphate <=> alpha-D-Glucose 6-phosphate (R00959, EC 5.4.2.2). Catalysed by phosphoglucomutase: manB (NCTC503_02007), pgcA (NCTC503_02361).
(3) D-Glucose 1-phosphate <=> UDP-glucose. UTP + D-Glucose 1-phosphate <=> Diphosphate + UDP-glucose (R00289, EC 2.7.7.9). Catalysed by UTP--glucose-1-phosphate uridylyltransferase: gtaB (NCTC503_02005).

Phosphatidylethanolamine (PE) biosynthesis, PA => PS => PE (module M00093, complete in this genome):
(1) Phosphatidate <=> CDP-diacylglycerol. CTP + Phosphatidate <=> Diphosphate + CDP-diacylglycerol (R01799, EC 2.7.7.41). Catalysed by phosphatidate cytidylyltransferase: cdsA (NCTC503_01435).
(2) CDP-diacylglycerol <=> Phosphatidylserine. CDP-diacylglycerol + L-Serine <=> CMP + Phosphatidylserine (R01800, EC 2.7.8.8). Catalysed by CDP-diacylglycerol---serine O-phosphatidyltransferase: NCTC503_01946.
(3) Phosphatidylserine <=> Phosphatidylethanolamine. Phosphatidylserine <=> Phosphatidylethanolamine + CO2 (R02055, EC 4.1.1.65). Catalysed by phosphatidylserine decarboxylase: psdD (NCTC503_00034).

Cysteine biosynthesis, serine => cysteine (module M00021, complete in this genome):
(1) L-Serine <=> O-Acetyl-L-serine. L-Serine + Acetyl-CoA <=> O-Acetyl-L-serine + CoA (R00586, EC 2.3.1.30). Catalysed by serine O-acetyltransferase: cysE (NCTC503_01917).
(2) O-Acetyl-L-serine + Hydrogen sulfide <=> L-Cysteine. O-Acetyl-L-serine + Hydrogen sulfide <=> L-Cysteine + Acetate (R00897, EC 2.5.1.47). Catalysed by cysteine synthase: cysK1 (NCTC503_00277), mccA (NCTC503_00810).

UDP-Gal biosynthesis, Gal => UDP-Gal (module M00554, complete in this genome):
(1) alpha-D-Galactose <=> alpha-D-Galactose 1-phosphate. ATP + alpha-D-Galactose <=> ADP + alpha-D-Galactose 1-phosphate (R01092, EC 2.7.1.6). Catalysed by galactokinase: galK (NCTC503_02300).
(2) alpha-D-Galactose 1-phosphate <=> UDP-alpha-D-galactose. UDP-glucose + alpha-D-Galactose 1-phosphate <=> D-Glucose 1-phosphate + UDP-alpha-D-galactose (R00955, EC 2.7.7.12). Catalysed by UDPglucose--hexose-1-phosphate uridylyltransferase: galT (NCTC503_02301).

Phosphate acetyltransferase-acetate kinase pathway, acetyl-CoA => acetate (module M00579, complete in this genome):
(1) Acetyl-CoA <=> Acetyl phosphate. Acetyl-CoA + Orthophosphate <=> CoA + Acetyl phosphate (R00230, EC 2.3.1.8). Catalysed by phosphate acetyltransferase: eutD (NCTC503_01527); putative phosphotransacetylase: pduL_1 (NCTC503_00606), pduL_2 (NCTC503_01825).
(2) Acetyl phosphate <=> Acetate. ATP + Acetate <=> ADP + Acetyl phosphate (R00315, EC 2.7.2.1). Catalysed by acetate kinase: ackA (NCTC503_01526).

UDP-Galf biosynthesis, UDP-Glc => UDP-Galf (module M01004, complete in this genome):
(1) UDP-glucose <=> UDP-alpha-D-galactose (R00291, EC 5.1.3.2). Catalysed by UDP-glucose 4-epimerase: galE (NCTC503_02124), rfbE (NCTC503_02379).
(2) UDP-alpha-D-galactose <=> UDP-alpha-D-galactofuranose (R00505, EC 5.4.99.9). Catalysed by UDP-galactopyranose mutase: glf_2 (NCTC503_02385).

Tetrahydrofolate biosynthesis, GTP => THF (module M00126, partly present):
(1) GTP <=> Formamidopyrimidine nucleoside triphosphate. GTP + H2O <=> Formamidopyrimidine nucleoside triphosphate (R00428, EC 3.5.4.16). Catalysed by GTP cyclohydrolase IA: folE (NCTC503_01066).
(2) Formamidopyrimidine nucleoside triphosphate <=> 2,5-Diaminopyrimidine nucleoside triphosphate. Formamidopyrimidine nucleoside triphosphate + H2O <=> 2,5-Diaminopyrimidine nucleoside triphosphate + Formate (R05046, EC 3.5.4.16). Catalysed by GTP cyclohydrolase IA: folE.
(3) 2,5-Diaminopyrimidine nucleoside triphosphate <=> 2,5-Diamino-6-(5'-triphosphoryl-3',4'-trihydroxy-2'-oxopentyl)-amino-4-oxopyrimidine (R05048, EC 3.5.4.16). Catalysed by GTP cyclohydrolase IA: folE.
(4) 2,5-Diamino-6-(5'-triphosphoryl-3',4'-trihydroxy-2'-oxopentyl)-amino-4-oxopyrimidine <=> 7,8-Dihydroneopterin 3'-triphosphate. 7,8-Dihydroneopterin 3'-triphosphate + H2O <=> 2,5-Diamino-6-(5'-triphosphoryl-3',4'-trihydroxy-2'-oxopentyl)-amino-4-oxopyrimidine (R04639, EC 3.5.4.16). Catalysed by GTP cyclohydrolase IA: folE.
(5) 7,8-Dihydroneopterin 3'-triphosphate <=> Dihydroneopterin phosphate. Reaction R04638.
(6) Dihydroneopterin phosphate <=> 7,8-Dihydroneopterin. Reaction R04621.
- Alternative to steps 5-6: 7,8-Dihydroneopterin 3'-triphosphate <=> 7,8-Dihydroneopterin. 7,8-Dihydroneopterin 3'-triphosphate + 3 H2O <=> 7,8-Dihydroneopterin + 3 Orthophosphate (R04620, EC 3.1.3.1). Catalysed by alkaline phosphatase: phoA (NCTC503_02317).
(7) 7,8-Dihydroneopterin <=> 6-(Hydroxymethyl)-7,8-dihydropterin. 7,8-Dihydroneopterin <=> Glycolaldehyde + 6-(Hydroxymethyl)-7,8-dihydropterin (R03504, EC 4.1.2.25). Catalysed by dihydroneopterin aldolase / 2-amino-4-hydroxy-6-hydroxymethyldihydropteridine diphosphokinase: sulD (NCTC503_01068).
(8) 6-(Hydroxymethyl)-7,8-dihydropterin <=> 6-Hydroxymethyl-7,8-dihydropterin diphosphate. ATP + 6-(Hydroxymethyl)-7,8-dihydropterin <=> AMP + 6-Hydroxymethyl-7,8-dihydropterin diphosphate (R03503, EC 2.7.6.3). Catalysed by dihydroneopterin aldolase / 2-amino-4-hydroxy-6-hydroxymethyldihydropteridine diphosphokinase: sulD.
(9) From the product of step 7: 6-(Hydroxymethyl)-7,8-dihydropterin <=> Dihydropteroate. 6-(Hydroxymethyl)-7,8-dihydropterin + 4-Aminobenzoate <=> Dihydropteroate + H2O (R03066, EC 2.5.1.15). Catalysed by dihydropteroate synthase: folP (NCTC503_01067).
(10) From the product of step 8: 6-Hydroxymethyl-7,8-dihydropterin diphosphate <=> Dihydropteroate. 6-Hydroxymethyl-7,8-dihydropterin diphosphate + 4-Aminobenzoate <=> Diphosphate + Dihydropteroate (R03067, EC 2.5.1.15). Catalysed by dihydropteroate synthase: folP.
(11) Dihydropteroate <=> Dihydrofolate. ATP + Dihydropteroate + L-Glutamate <=> ADP + Orthophosphate + Dihydrofolate (R02237, EC 6.3.2.12, 6.3.2.17). Catalysed by dihydrofolate synthase / folylpolyglutamate synthase: fgs (NCTC503_02057).
(12) Dihydrofolate <=> Tetrahydrofolate. Tetrahydrofolate + NAD+ <=> Dihydrofolate + NADH + H+ (R00936, EC 1.5.1.3). Catalysed by dihydrofolate reductase: dfrA (NCTC503_00341). Alternatively: Tetrahydrofolate + NADP+ <=> Dihydrofolate + NADPH + H+ (R00939, EC 1.5.1.3). Catalysed by dihydrofolate reductase: dfrA.

De novo purine biosynthesis, PRPP + glutamine => IMP (module M00048, partly present):
(1) 5-Phospho-alpha-D-ribose 1-diphosphate + L-Glutamine <=> 5-Phosphoribosylamine. 5-Phosphoribosylamine + Diphosphate + L-Glutamate <=> L-Glutamine + 5-Phospho-alpha-D-ribose 1-diphosphate + H2O (R01072, EC 2.4.2.14). Catalysed by amidophosphoribosyltransferase: purF (NCTC503_01902).
(2) 5-Phosphoribosylamine <=> 5'-Phosphoribosylglycinamide. ATP + 5-Phosphoribosylamine + Glycine <=> ADP + Orthophosphate + 5'-Phosphoribosylglycinamide (R04144, EC 6.3.4.13). Catalysed by phosphoribosylamine---glycine ligase: purD (NCTC503_01898).
(3) 5'-Phosphoribosylglycinamide <=> 5'-Phosphoribosyl-N-formylglycinamide. 10-Formyltetrahydrofolate + 5'-Phosphoribosylglycinamide <=> Tetrahydrofolate + 5'-Phosphoribosyl-N-formylglycinamide (R04325, EC 2.1.2.2). Catalysed by phosphoribosylglycinamide formyltransferase 1: purN (NCTC503_01900).
(4) 5'-Phosphoribosyl-N-formylglycinamide <=> 2-(Formamido)-N1-(5'-phosphoribosyl)acetamidine. ATP + 5'-Phosphoribosyl-N-formylglycinamide + L-Glutamine + H2O <=> ADP + Orthophosphate + 2-(Formamido)-N1-(5'-phosphoribosyl)acetamidine + L-Glutamate (R04463, EC 6.3.5.3). Catalysed by phosphoribosylformylglycinamidine synthase: purL (NCTC503_01906).
(5) 2-(Formamido)-N1-(5'-phosphoribosyl)acetamidine <=> Aminoimidazole ribotide. ATP + 2-(Formamido)-N1-(5'-phosphoribosyl)acetamidine <=> ADP + Orthophosphate + Aminoimidazole ribotide (R04208, EC 6.3.3.1). Catalysed by phosphoribosylformylglycinamidine cyclo-ligase: purM (NCTC503_01901).
(6) Aminoimidazole ribotide <=> 5-Carboxyamino-1-(5-phospho-D-ribosyl)imidazole. Reaction R07404.
(7) 5-Carboxyamino-1-(5-phospho-D-ribosyl)imidazole <=> 1-(5-Phospho-D-ribosyl)-5-amino-4-imidazolecarboxylate (R07405, EC 5.4.99.18). Catalysed by 5-(carboxyamino)imidazole ribonucleotide mutase: purE (NCTC503_01904).
(8) 1-(5-Phospho-D-ribosyl)-5-amino-4-imidazolecarboxylate <=> 1-(5'-Phosphoribosyl)-5-amino-4-(N-succinocarboxamide)-imidazole. ATP + 1-(5-Phospho-D-ribosyl)-5-amino-4-imidazolecarboxylate + L-Aspartate <=> ADP + Orthophosphate + 1-(5'-Phosphoribosyl)-5-amino-4-(N-succinocarboxamide)-imidazole (R04591, EC 6.3.2.6). Catalysed by phosphoribosylaminoimidazole-succinocarboxamide synthase: purC (NCTC503_01903).
(9) 1-(5'-Phosphoribosyl)-5-amino-4-(N-succinocarboxamide)-imidazole <=> 1-(5'-Phosphoribosyl)-5-amino-4-imidazolecarboxamide. 1-(5'-Phosphoribosyl)-5-amino-4-(N-succinocarboxamide)-imidazole <=> Fumarate + 1-(5'-Phosphoribosyl)-5-amino-4-imidazolecarboxamide (R04559, EC 4.3.2.2). Catalysed by adenylosuccinate lyase: purB (NCTC503_01388).
(10) 1-(5'-Phosphoribosyl)-5-amino-4-imidazolecarboxamide <=> 1-(5'-Phosphoribosyl)-5-formamido-4-imidazolecarboxamide. 10-Formyltetrahydrofolate + 1-(5'-Phosphoribosyl)-5-amino-4-imidazolecarboxamide <=> Tetrahydrofolate + 1-(5'-Phosphoribosyl)-5-formamido-4-imidazolecarboxamide (R04560, EC 2.1.2.3). Catalysed by phosphoribosylaminoimidazolecarboxamide formyltransferase / IMP cyclohydrolase: purH (NCTC503_01899).
(11) 1-(5'-Phosphoribosyl)-5-formamido-4-imidazolecarboxamide <=> IMP. IMP + H2O <=> 1-(5'-Phosphoribosyl)-5-formamido-4-imidazolecarboxamide (R01127, EC 3.5.4.10). Catalysed by phosphoribosylaminoimidazolecarboxamide formyltransferase / IMP cyclohydrolase: purH.

Lysine biosynthesis, acetyl-DAP pathway, aspartate => lysine (module M00525, partly present):
(1) L-Aspartate <=> 4-Phospho-L-aspartate. ATP + L-Aspartate <=> ADP + 4-Phospho-L-aspartate (R00480, EC 2.7.2.4). Catalysed by aspartate kinase: lysC (NCTC503_01416).
(2) 4-Phospho-L-aspartate <=> L-Aspartate 4-semialdehyde. L-Aspartate 4-semialdehyde + Orthophosphate + NADP+ <=> 4-Phospho-L-aspartate + NADPH + H+ (R02291, EC 1.2.1.11). Catalysed by aspartate-semialdehyde dehydrogenase: asd (NCTC503_02045).
(3) L-Aspartate 4-semialdehyde <=> (2S,4S)-4-Hydroxy-2,3,4,5-tetrahydrodipicolinate. L-Aspartate 4-semialdehyde + Pyruvate <=> (2S,4S)-4-Hydroxy-2,3,4,5-tetrahydrodipicolinate + H2O (R10147, EC 4.3.3.7). Catalysed by 4-hydroxy-tetrahydrodipicolinate synthase: dapA (NCTC503_02046).
(4) (2S,4S)-4-Hydroxy-2,3,4,5-tetrahydrodipicolinate <=> 2,3,4,5-Tetrahydrodipicolinate. 2,3,4,5-Tetrahydrodipicolinate + NAD+ + H2O <=> (2S,4S)-4-Hydroxy-2,3,4,5-tetrahydrodipicolinate + NADH + H+ (R04198, EC 1.17.1.8). Catalysed by 4-hydroxy-tetrahydrodipicolinate reductase: dapB (NCTC503_02047). Alternatively: 2,3,4,5-Tetrahydrodipicolinate + NADP+ + H2O <=> (2S,4S)-4-Hydroxy-2,3,4,5-tetrahydrodipicolinate + NADPH + H+ (R04199, EC 1.17.1.8). Catalysed by 4-hydroxy-tetrahydrodipicolinate reductase: dapB.
(5) 2,3,4,5-Tetrahydrodipicolinate <=> N-Acetyl-L-2-amino-6-oxopimelate. 2,3,4,5-Tetrahydrodipicolinate + Acetyl-CoA + H2O <=> N-Acetyl-L-2-amino-6-oxopimelate + CoA (R04364, EC 2.3.1.89). Catalysed by tetrahydrodipicolinate N-acetyltransferase: dapD (NCTC503_02050).
(6) N-Acetyl-L-2-amino-6-oxopimelate <=> N6-Acetyl-LL-2,6-diaminoheptanedioate. Reaction R04467.
(7) N6-Acetyl-LL-2,6-diaminoheptanedioate <=> LL-2,6-Diaminoheptanedioate. Reaction R02733.
(8) LL-2,6-Diaminoheptanedioate <=> meso-2,6-Diaminoheptanedioate (R02735, EC 5.1.1.7). Catalysed by diaminopimelate epimerase: dapF (NCTC503_01171).
(9) meso-2,6-Diaminoheptanedioate <=> L-Lysine. Reaction R00451.

Heme biosynthesis, plants and bacteria, glutamate => heme (module M00121, partly present):
(1) L-Glutamate <=> L-Glutamyl-tRNA(Glu). tRNA(Glu) + L-Glutamate + ATP <=> L-Glutamyl-tRNA(Glu) + Diphosphate + AMP (R05578, EC 6.1.1.17). Catalysed by glutamyl-tRNA synthetase: gltX_2 (NCTC503_00971).
(2) L-Glutamyl-tRNA(Glu) <=> (S)-4-Amino-5-oxopentanoate. L-Glutamyl-tRNA(Glu) + NADPH + H+ <=> (S)-4-Amino-5-oxopentanoate + tRNA(Glu) + NADP+ (R04109, EC 1.2.1.70). Catalysed by glutamyl-tRNA reductase: hemA (NCTC503_00577).
(3) (S)-4-Amino-5-oxopentanoate <=> 5-Aminolevulinate. 5-Aminolevulinate <=> (S)-4-Amino-5-oxopentanoate (R02272, EC 5.4.3.8). Catalysed by glutamate-1-semialdehyde 2,1-aminomutase: hemL (NCTC503_00582).
(4) 5-Aminolevulinate <=> Porphobilinogen. 2 5-Aminolevulinate <=> Porphobilinogen + 2 H2O (R00036, EC 4.2.1.24). Catalysed by porphobilinogen synthase: hemB (NCTC503_00581).
(5) Porphobilinogen <=> Hydroxymethylbilane. 4 Porphobilinogen + H2O <=> Hydroxymethylbilane + 4 Ammonia (R00084, EC 2.5.1.61). Catalysed by hydroxymethylbilane synthase: hemC (NCTC503_00579).
(6) Hydroxymethylbilane <=> Uroporphyrinogen III. Hydroxymethylbilane <=> Uroporphyrinogen III + H2O (R03165, EC 4.2.1.75). Catalysed by uroporphyrinogen III methyltransferase / synthase: cysG_2.
(7) Uroporphyrinogen III <=> Coproporphyrinogen III. Uroporphyrinogen III <=> Coproporphyrinogen III + 4 CO2 (R03197, EC 4.1.1.37). Catalysed by uroporphyrinogen decarboxylase: hemE_2 (NCTC503_00355).
(8) Coproporphyrinogen III <=> Protoporphyrinogen IX. Reaction R03220 or R06895.
(9) Protoporphyrinogen IX <=> Protoporphyrin. Reaction R03222 or R09489 or R12605.
(10) Protoporphyrin <=> Heme. Reaction R00310.

Cobalamin biosynthesis, aerobic, uroporphyrinogen III => precorrin 2 => cobyrinate a,c-diamide (module M00925, partly present):
(1) Uroporphyrinogen III <=> Precorrin 2. Reaction R03194 (cysG_2), as in step 1 of module M00924.
(2) Precorrin 2 <=> Precorrin 3A. S-Adenosyl-L-methionine + Precorrin 2 <=> S-Adenosyl-L-homocysteine + Precorrin 3A + H+ (R03948, EC 2.1.1.130). Catalysed by precorrin-2/cobalt-factor-2 C20-methyltransferase: cbiL.
(3) Precorrin 3A <=> Precorrin 3B. Reaction R05217.
(4) Precorrin 3B <=> Precorrin 4. S-Adenosyl-L-methionine + Precorrin 3B <=> S-Adenosyl-L-homocysteine + Precorrin 4 (R05180, EC 2.1.1.131). Catalysed by precorrin-3B C17-methyltransferase / cobalt-factor III methyltransferase: cbiH.
(5) Precorrin 4 <=> Precorrin 5. S-Adenosyl-L-methionine + Precorrin 4 <=> S-Adenosyl-L-homocysteine + Precorrin 5 (R05181, EC 2.1.1.133). Catalysed by precorrin-4/cobalt-precorrin-4 C11-methyltransferase: cbiF.
(6) Precorrin 5 <=> Precorrin 6X. Reaction R05219.
(7) Precorrin 6X <=> Precorrin 6Y. Precorrin 6Y + NADP+ <=> Precorrin 6X + NADPH + H+ (R05150, EC 1.3.1.54). Catalysed by precorrin-6A/cobalt-precorrin-6A reductase: cbiJ.
(8) Precorrin 6Y <=> Precorrin 8X. Reaction R05149.
(9) Precorrin 8X <=> Hydrogenobyrinate (R05177, EC 5.4.99.61). Catalysed by precorrin-8X/cobalt-precorrin-8 methylmutase: cbiC.
(10) Hydrogenobyrinate <=> Hydrogenobyrinate a,c diamide. Hydrogenobyrinate + 2 L-Glutamine + 2 ATP + 2 H2O <=> Hydrogenobyrinate a,c diamide + 2 Orthophosphate + 2 L-Glutamate + 2 ADP (R05224, EC 6.3.5.9). Catalysed by cobyrinic acid a,c-diamide synthase: cobB.
(11) Hydrogenobyrinate a,c diamide <=> Cob(II)yrinate a,c diamide. Reaction R05227.

Shikimate pathway, phosphoenolpyruvate + erythrose-4P => chorismate (module M00022, partly present):
(1) Phosphoenolpyruvate + D-Erythrose 4-phosphate <=> 2-Dehydro-3-deoxy-D-arabino-heptonate 7-phosphate. Phosphoenolpyruvate + D-Erythrose 4-phosphate + H2O <=> 2-Dehydro-3-deoxy-D-arabino-heptonate 7-phosphate + Orthophosphate (R01826, EC 2.5.1.54). Catalysed by 3-deoxy-7-phosphoheptulonate synthase: aroF_1 (NCTC503_00536), aroF_2 (NCTC503_01164).
(2) 2-Dehydro-3-deoxy-D-arabino-heptonate 7-phosphate <=> 3-Dehydroquinate. 2-Dehydro-3-deoxy-D-arabino-heptonate 7-phosphate <=> 3-Dehydroquinate + Orthophosphate (R03083, EC 4.2.3.4). Catalysed by 3-dehydroquinate synthase: aroB (NCTC503_00537).
(3) 3-Dehydroquinate <=> 3-Dehydroshikimate. 3-Dehydroquinate <=> 3-Dehydroshikimate + H2O (R03084, EC 4.2.1.10). Catalysed by 3-dehydroquinate dehydratase II: aroQ (NCTC503_00543).
(4) 3-Dehydroshikimate <=> Shikimate. Reaction R02413.
(5) Shikimate <=> Shikimate 3-phosphate. ATP + Shikimate <=> ADP + Shikimate 3-phosphate (R02412, EC 2.7.1.71). Catalysed by shikimate kinase: aroK (NCTC503_00542).
(6) Shikimate 3-phosphate <=> 5-O-(1-Carboxyvinyl)-3-phosphoshikimate. Phosphoenolpyruvate + Shikimate 3-phosphate <=> Orthophosphate + 5-O-(1-Carboxyvinyl)-3-phosphoshikimate (R03460, EC 2.5.1.19). Catalysed by 3-phosphoshikimate 1-carboxyvinyltransferase: aroA (NCTC503_00538).
(7) 5-O-(1-Carboxyvinyl)-3-phosphoshikimate <=> Chorismate. 5-O-(1-Carboxyvinyl)-3-phosphoshikimate <=> Chorismate + Orthophosphate (R01714, EC 4.2.3.5). Catalysed by chorismate synthase: aroC (NCTC503_00539).

Tryptophan biosynthesis, chorismate => tryptophan (module M00023, partly present):
(1) Chorismate <=> Anthranilate. Chorismate + Ammonia <=> Anthranilate + Pyruvate + H2O (R00985, EC 4.1.3.27). Catalysed by anthranilate synthase component I: trpE (NCTC503_00162). Alternatively: Chorismate + L-Glutamine <=> Anthranilate + Pyruvate + L-Glutamate (R00986, EC 4.1.3.27). Catalysed by anthranilate synthase component I: trpE.
(2) Anthranilate <=> N-(5-Phospho-D-ribosyl)anthranilate. N-(5-Phospho-D-ribosyl)anthranilate + Diphosphate <=> Anthranilate + 5-Phospho-alpha-D-ribose 1-diphosphate (R01073, EC 2.4.2.18). Catalysed by anthranilate phosphoribosyltransferase: trpD (NCTC503_00163).
(3) N-(5-Phospho-D-ribosyl)anthranilate <=> 1-(2-Carboxyphenylamino)-1-deoxy-D-ribulose 5-phosphate (R03509, EC 5.3.1.24). Catalysed by phosphoribosylanthranilate isomerase: trpF (NCTC503_00165).
(4) 1-(2-Carboxyphenylamino)-1-deoxy-D-ribulose 5-phosphate <=> Indoleglycerol phosphate. 1-(2-Carboxyphenylamino)-1-deoxy-D-ribulose 5-phosphate <=> Indoleglycerol phosphate + CO2 + H2O (R03508, EC 4.1.1.48). Catalysed by indole-3-glycerol phosphate synthase: trpC (NCTC503_00164).
(5) Indoleglycerol phosphate <=> L-Tryptophan. L-Serine + Indoleglycerol phosphate <=> L-Tryptophan + D-Glyceraldehyde 3-phosphate + H2O (R02722, EC 4.2.1.20). Catalysed by tryptophan synthase alpha chain: trpA (NCTC503_00167); tryptophan synthase beta chain: trpB (NCTC503_00166).

Pimeloyl-ACP biosynthesis, BioC-BioH pathway, malonyl-ACP => pimeloyl-ACP (module M00572, partly present):
(1) Malonyl-[acyl-carrier protein] <=> Malonyl-[acp] methyl ester. Reaction R09543.
(2) Malonyl-[acp] methyl ester <=> 3-Ketoglutaryl-[acp] methyl ester. Malonyl-[acp] methyl ester + Malonyl-[acyl-carrier protein] <=> 3-Ketoglutaryl-[acp] methyl ester + CO2 + Acyl-carrier protein (R10115, EC 2.3.1.179). Catalysed by 3-oxoacyl-[acyl-carrier-protein] synthase II: fabF_1, fabF_2, fabF_3.
(3) 3-Ketoglutaryl-[acp] methyl ester <=> 3-Hydroxyglutaryl-[acp] methyl ester. 3-Ketoglutaryl-[acp] methyl ester + NADPH + H+ <=> 3-Hydroxyglutaryl-[acp] methyl ester + NADP+ (R10116, EC 1.1.1.100). Catalysed by 3-oxoacyl-[acyl-carrier protein] reductase: fabG_1, fabG_2, fabG_3.
(4) 3-Hydroxyglutaryl-[acp] methyl ester <=> Enoylglutaryl-[acp] methyl ester. 3-Hydroxyglutaryl-[acp] methyl ester <=> Enoylglutaryl-[acp] methyl ester + H2O (R10117, EC 4.2.1.59). Catalysed by 3-hydroxyacyl-[acyl-carrier-protein] dehydratase: fabZ_1, fabZ_2.
(5) Enoylglutaryl-[acp] methyl ester <=> Glutaryl-[acp] methyl ester. Reaction R10118.
(6) Glutaryl-[acp] methyl ester <=> 3-Ketopimeloyl-[acp] methyl ester. Glutaryl-[acp] methyl ester + Malonyl-[acyl-carrier protein] <=> 3-Ketopimeloyl-[acp] methyl ester + CO2 + Acyl-carrier protein (R10119, EC 2.3.1.179). Catalysed by 3-oxoacyl-[acyl-carrier-protein] synthase II: fabF_1, fabF_2, fabF_3.
(7) 3-Ketopimeloyl-[acp] methyl ester <=> 3-Hydroxypimeloyl-[acp] methyl ester. 3-Ketopimeloyl-[acp] methyl ester + NADPH + H+ <=> 3-Hydroxypimeloyl-[acp] methyl ester + NADP+ (R10120, EC 1.1.1.100). Catalysed by 3-oxoacyl-[acyl-carrier protein] reductase: fabG_1, fabG_2, fabG_3.
(8) 3-Hydroxypimeloyl-[acp] methyl ester <=> Enoylpimeloyl-[acp] methyl ester. 3-Hydroxypimeloyl-[acp] methyl ester <=> Enoylpimeloyl-[acp] methyl ester + H2O (R10121, EC 4.2.1.59). Catalysed by 3-hydroxyacyl-[acyl-carrier-protein] dehydratase: fabZ_1, fabZ_2.
(9) Enoylpimeloyl-[acp] methyl ester <=> Pimeloyl-[acyl-carrier protein] methyl ester. Reaction R10122.
(10) Pimeloyl-[acyl-carrier protein] methyl ester <=> Pimeloyl-[acyl-carrier protein]. Reaction R09725.

Thiamine biosynthesis, prokaryotes, AIR (+ DXP/tyrosine) => TMP/TPP (module M00127, partly present):
(1) Sulfur-carrier protein <=> Adenylyl-[sulfur-carrier protein]. Reaction R07459.
(2) Adenylyl-[sulfur-carrier protein] <=> Thiocarboxy-[sulfur-carrier protein]. [Enzyme]-S-sulfanylcysteine + Adenylyl-[sulfur-carrier protein] + Reduced acceptor <=> AMP + Thiocarboxy-[sulfur-carrier protein] + [Enzyme]-cysteine + Acceptor (R07461, EC 2.8.1.4). Catalysed by tRNA uracil 4-sulfurtransferase: thiI (NCTC503_00275).
(3) New starting compound: L-Tyrosine <=> Iminoglycine. L-Tyrosine + S-Adenosyl-L-methionine + Reduced acceptor <=> Iminoglycine + 4-Cresol + 5'-Deoxyadenosine + L-Methionine + Acceptor (R10246, EC 4.1.99.19). Catalysed by 2-iminoacetate synthase: thiH (NCTC503_02725).
(4) 1-Deoxy-D-xylulose 5-phosphate + Iminoglycine + Thiocarboxy-[sulfur-carrier protein] <=> 2-[(2R,5Z)-2-Carboxy-4-methylthiazol-5(2H)-ylidene]ethyl phosphate. Reaction R10247.
(5) 2-[(2R,5Z)-2-Carboxy-4-methylthiazol-5(2H)-ylidene]ethyl phosphate <=> 2-(2-Carboxy-4-methylthiazol-5-yl)ethyl phosphate. Reaction R09977.
(6) New starting compound: Aminoimidazole ribotide <=> 4-Amino-2-methyl-5-(phosphooxymethyl)pyrimidine. Aminoimidazole ribotide + S-Adenosyl-L-methionine <=> 4-Amino-2-methyl-5-(phosphooxymethyl)pyrimidine + 5'-Deoxyadenosine + L-Methionine + Formate + CO (R03472, EC 4.1.99.17). Catalysed by phosphomethylpyrimidine synthase: thiC (NCTC503_01396).
(7) 4-Amino-2-methyl-5-(phosphooxymethyl)pyrimidine <=> 4-Amino-5-hydroxymethyl-2-methylpyrimidine diphosphate. Reaction R04509 (thiD), as in step 3 of module M00899.
(8) 4-Amino-5-hydroxymethyl-2-methylpyrimidine diphosphate + 2-(2-Carboxy-4-methylthiazol-5-yl)ethyl phosphate <=> Thiamin monophosphate. 4-Amino-5-hydroxymethyl-2-methylpyrimidine diphosphate + 2-(2-Carboxy-4-methylthiazol-5-yl)ethyl phosphate <=> Thiamin monophosphate + Diphosphate + CO2 (R10712, EC 2.5.1.3). Catalysed by thiamine-phosphate pyrophosphorylase: thiE.
(9) Thiamin monophosphate <=> Thiamin diphosphate. Reaction R00617.

De novo pyrimidine biosynthesis, glutamine (+ PRPP) => UMP (module M00051, partly present):
(1) L-Glutamine <=> Carbamoyl phosphate. Reaction R00575.
(2) Carbamoyl phosphate <=> N-Carbamoyl-L-aspartate. Carbamoyl phosphate + L-Aspartate <=> Orthophosphate + N-Carbamoyl-L-aspartate (R01397, EC 2.1.3.2). Catalysed by aspartate carbamoyltransferase catalytic subunit: pyrB (NCTC503_00833); aspartate carbamoyltransferase regulatory subunit: pyrI (NCTC503_00834).
(3) N-Carbamoyl-L-aspartate <=> (S)-Dihydroorotate. (S)-Dihydroorotate + H2O <=> N-Carbamoyl-L-aspartate (R01993, EC 3.5.2.3). Catalysed by dihydroorotase: pyrC (NCTC503_00835).
(4) (S)-Dihydroorotate <=> Orotate. (S)-Dihydroorotate + NAD+ <=> Orotate + H+ + NADH (R01869, EC 1.3.1.14). Catalysed by dihydroorotate dehydrogenase electron transfer subunit: pyrK_1 (NCTC503_00837); dihydroorotate dehydrogenase (NAD+) catalytic subunit: pyrD (NCTC503_00838).
(5) Orotate + 5-Phospho-alpha-D-ribose 1-diphosphate <=> Orotidine 5'-phosphate. Orotidine 5'-phosphate + Diphosphate <=> Orotate + 5-Phospho-alpha-D-ribose 1-diphosphate (R01870, EC 2.4.2.10). Catalysed by orotate phosphoribosyltransferase: pyrE (NCTC503_00839).
(6) Orotidine 5'-phosphate <=> UMP. Orotidine 5'-phosphate <=> UMP + CO2 (R00965, EC 4.1.1.23). Catalysed by orotidine-5'-phosphate decarboxylase: pyrF (NCTC503_00836).

Guanine ribonucleotide biosynthesis, IMP => GDP,GTP (module M00050, partly present):
(1) IMP <=> Xanthosine 5'-phosphate. IMP + NAD+ + H2O <=> Xanthosine 5'-phosphate + NADH + H+ (R01130, EC 1.1.1.205). Catalysed by IMP dehydrogenase: guaB (NCTC503_02199).
(2) Xanthosine 5'-phosphate <=> GMP. ATP + Xanthosine 5'-phosphate + Ammonia <=> AMP + Diphosphate + GMP (R01230, EC 6.3.5.2). Catalysed by GMP synthase (glutamine-hydrolysing): guaA (NCTC503_02198). Alternatively: ATP + Xanthosine 5'-phosphate + L-Glutamine + H2O <=> AMP + Diphosphate + GMP + L-Glutamate (R01231, EC 6.3.5.2). Catalysed by GMP synthase (glutamine-hydrolysing): guaA.
(3) GMP <=> GDP. ATP + GMP <=> ADP + GDP (R00332, EC 2.7.4.8). Catalysed by guanylate kinase: gpk (NCTC503_01550).
(4) GDP <=> GTP. Reaction R00330.

Pantothenate biosynthesis, valine/L-aspartate => pantothenate (module M00119, partly present):
(1) L-Valine <=> 3-Methyl-2-oxobutanoic acid. L-Valine + 2-Oxoglutarate <=> 3-Methyl-2-oxobutanoic acid + L-Glutamate (R01214, EC 2.6.1.42). Catalysed by branched-chain amino acid aminotransferase: ilvE_2 (NCTC503_01091).
(2) 3-Methyl-2-oxobutanoic acid <=> 2-Dehydropantoate. 5,10-Methylenetetrahydrofolate + 3-Methyl-2-oxobutanoic acid + H2O <=> Tetrahydrofolate + 2-Dehydropantoate (R01226, EC 2.1.2.11). Catalysed by 3-methyl-2-oxobutanoate hydroxymethyltransferase: panB (NCTC503_02111).
(3) 2-Dehydropantoate <=> (R)-Pantoate. Reaction R02472.
(4) New starting compound: L-Aspartate <=> beta-Alanine. L-Aspartate <=> beta-Alanine + CO2 (R00489, EC 4.1.1.11). Catalysed by aspartate 1-decarboxylase: panD (NCTC503_02113).
(5) (R)-Pantoate + beta-Alanine <=> Pantothenate. ATP + (R)-Pantoate + beta-Alanine <=> AMP + Diphosphate + Pantothenate (R02473, EC 6.3.2.1). Catalysed by pantoate--beta-alanine ligase: panC (NCTC503_02112).

Adenine ribonucleotide degradation, AMP => Urate (module M00958, partly present):
(1) AMP <=> IMP. Reaction R00181.
(2) IMP <=> Inosine. IMP + H2O <=> Inosine + Orthophosphate (R01126, EC 3.1.3.5). Catalysed by 5'-nucleotidase / UDP-sugar diphosphatase: yfkN_1 (NCTC503_00764).
(3) From the substrate of step 1: AMP <=> Adenosine. AMP + H2O <=> Adenosine + Orthophosphate (R00183, EC 3.1.3.5). Catalysed by 5'-nucleotidase / UDP-sugar diphosphatase: yfkN_1.
(4) Adenosine <=> Inosine. Adenosine + H2O <=> Inosine + Ammonia (R01560, EC 3.5.4.4). Catalysed by adenosine deaminase: add (NCTC503_01753); purine-nucleoside/S-methyl-5'-thioadenosine phosphorylase / adenosine deaminase: yfiH (NCTC503_01576).
(5) Inosine <=> Hypoxanthine. Inosine + Orthophosphate <=> Hypoxanthine + alpha-D-Ribose 1-phosphate (R01863, EC 2.4.2.1). Catalysed by purine-nucleoside phosphorylase: deoD (NCTC503_00554); purine-nucleoside/S-methyl-5'-thioadenosine phosphorylase / adenosine deaminase: yfiH.
(6) Hypoxanthine <=> Xanthine. Reaction R01768 or R01769.
(7) Xanthine <=> Urate. Reaction R02103 or R02107.

UDP-ManNAc3NAcA biosynthesis, UDP-GlcNAc => UDP-ManNAc3NAcA (module M01035, partly present):
(1) UDP-N-acetyl-alpha-D-glucosamine <=> UDP-N-acetyl-2-amino-2-deoxy-D-glucuronate. UDP-N-acetyl-alpha-D-glucosamine + 2 NAD+ + H2O <=> UDP-N-acetyl-2-amino-2-deoxy-D-glucuronate + 2 NADH + 2 H+ (R00421, EC 1.1.1.136). Catalysed by UDP-N-acetyl-D-glucosamine dehydrogenase: tuaD (NCTC503_02003).
(2) UDP-N-acetyl-2-amino-2-deoxy-D-glucuronate <=> UDP-2-acetamido-2-deoxy-alpha-D-ribo-hex-3-uluronate. UDP-N-acetyl-2-amino-2-deoxy-D-glucuronate + NAD+ <=> UDP-2-acetamido-2-deoxy-alpha-D-ribo-hex-3-uluronate + NADH + H+ (R10140, EC 1.1.1.335). Catalysed by UDP-N-acetyl-2-amino-2-deoxyglucuronate dehydrogenase: afr (NCTC503_02000).
(3) UDP-2-acetamido-2-deoxy-alpha-D-ribo-hex-3-uluronate <=> UDP-2-acetamido-3-amino-2,3-dideoxy-alpha-D-glucuronate. UDP-2-acetamido-2-deoxy-alpha-D-ribo-hex-3-uluronate + L-Glutamate <=> UDP-2-acetamido-3-amino-2,3-dideoxy-alpha-D-glucuronate + 2-Oxoglutarate (R10141, EC 2.6.1.98). Catalysed by UDP-2-acetamido-2-deoxy-ribo-hexuluronate aminotransferase: arnB_1 (NCTC503_00825).
(4) UDP-2-acetamido-3-amino-2,3-dideoxy-alpha-D-glucuronate <=> UDP-2,3-diacetamido-2,3-dideoxy-alpha-D-glucuronate. Reaction R10100.
(5) UDP-2,3-diacetamido-2,3-dideoxy-alpha-D-glucuronate <=> UDP-2,3-diacetamido-2,3-dideoxy-alpha-D-mannuronate (R09600, EC 5.1.3.23). Catalysed by UDP-GlcNAc3NAcA epimerase: wecB (NCTC503_01993).

Adenine ribonucleotide biosynthesis, IMP => ADP,ATP (module M00049, partly present):
(1) IMP <=> N6-(1,2-Dicarboxyethyl)-AMP. GTP + IMP + L-Aspartate <=> GDP + Orthophosphate + N6-(1,2-Dicarboxyethyl)-AMP (R01135, EC 6.3.4.4). Catalysed by adenylosuccinate synthase: purA (NCTC503_02713).
(2) N6-(1,2-Dicarboxyethyl)-AMP <=> AMP. N6-(1,2-Dicarboxyethyl)-AMP <=> Fumarate + AMP (R01083, EC 4.3.2.2). Catalysed by adenylosuccinate lyase: purB.
(3) AMP <=> ADP. ATP + AMP <=> 2 ADP (R00127, EC 2.7.4.3). Catalysed by adenylate kinase: adk (NCTC503_02418).
(4) ADP <=> ATP. Reaction R00331.

Cysteine biosynthesis, methionine => cysteine (module M00609, partly present):
(1) L-Methionine <=> S-Adenosyl-L-methionine. Orthophosphate + Diphosphate + S-Adenosyl-L-methionine <=> ATP + L-Methionine + H2O (R00177, EC 2.5.1.6). Catalysed by S-adenosylmethionine synthetase: metK (NCTC503_02244).
(2) S-Adenosyl-L-methionine <=> S-Adenosyl-L-homocysteine. Reaction R10404.
(3) S-Adenosyl-L-homocysteine <=> S-Ribosyl-L-homocysteine. S-Adenosyl-L-homocysteine + H2O <=> S-Ribosyl-L-homocysteine + Adenine (R00194, EC 3.2.2.9). Catalysed by adenosylhomocysteine nucleosidase: mtnN (NCTC503_01163).
(4) S-Ribosyl-L-homocysteine <=> L-Homocysteine. S-Ribosyl-L-homocysteine <=> (S)-4,5-Dihydroxypentane-2,3-dione + L-Homocysteine (R01291, EC 4.4.1.21). Catalysed by S-ribosylhomocysteine lyase: luxS (NCTC503_00811).
(5) L-Homocysteine <=> L-Cystathionine. Reaction R10305.
(6) L-Cystathionine <=> L-Cysteine. Reaction R01001.

Lipoic acid biosynthesis, plants and bacteria, octanoyl-ACP => dihydrolipoyl-E2/H (module M00881, partly present):
(1) Octanoyl-[acp] <=> [Lipoyl-carrier protein E2]-N6-octanoyl-L-lysine. Reaction R12427.
(2) [Lipoyl-carrier protein E2]-N6-octanoyl-L-lysine <=> Enzyme N6-(dihydrolipoyl)lysine. [Lipoyl-carrier protein E2]-N6-octanoyl-L-lysine + [Fe-S] cluster scaffold protein carrying a [4Fe-4S]2+ cluster + 2 S-Adenosyl-L-methionine + 2 Reduced [2Fe-2S] ferredoxin + 8 H+ <=> Enzyme N6-(dihydrolipoyl)lysine + [Fe-S] cluster scaffold protein + 2 Hydrogen sulfide + 4 Fe2+ + 2 L-Methionine + 2 5'-Deoxyadenosine + 2 Oxidized [2Fe-2S] ferredoxin (R12423, EC 2.8.1.8). Catalysed by lipoyl synthase: lipA (NCTC503_02728).
(3) From the substrate of step 1: Octanoyl-[acp] <=> [Glycine cleavage system H]-N6-octanoyl-L-lysine. Reaction R12428.
